One subsystem of 1828556.0 (lanl/friendlyNets), a genome-scale metabolic model of Butyricicoccus sp. N54.MGS-46: 5 reactions and 1 gene.
The model file names no subsystems; reactions are grouped by the subsystem or pathway that their identifiers have in BiGG, VMH, KEGG or MetaCyc, so a group may be only a fragment of its pathway.

- BIOT + ATP → PPi + Biotinyl-5-AMP in the cytosol. Biotin:CoA ligase (AMP-forming) (EC 6.2.1.11, 6.3.4.10, 6.3.4.11), encoded by WP_158575201.1.
- Biotinyl-5-AMP + Apo-[carboxylase] ⇌ AMP + H+ + Holo-[carboxylase] in the cytosol. Biotinyl-5'-AMP:apo-[carboxylase] ligase (AMP-forming) (EC 6.3.4.10, 6.3.4.11, 6.3.4.15), encoded by WP_158575201.1.
- O-[S-(6-methoxycarbonylhexanoyl)pantetheine-4'-phosphoryl]-L-serine(1-) residue + H2O → Methanol + 7-Hydroxy-7-oxoheptanoyl-[acyl-carrier protein] in the cytosol. pimelyl-[acyl-carrier protein] methyl ester hydrolase (EC 3.1.1.85), no gene assigned.
- L-Alanine + H+ + 7-Hydroxy-7-oxoheptanoyl-[acyl-carrier protein] → CO2 + 8-Amino-7-oxononanoate + ACP in the cytosol. RXN-11484 (EC 2.3.1.47), no gene assigned.
- 8-Amino-7-oxononanoate + S-Adenosyl-L-methionine → 7-8-Diaminononanoate + S-Adenosyl-4-methylthio-2-oxobutanoate in the cytosol. S-Adenosyl-L-methionine:8-amino-7-oxononanoate aminotransferase (EC 2.6.1.62), no gene assigned.

Subsystem: Biotin metabolism